One subsystem of blankName (QuantitativeBiology/ai-hackathon-humangem), a genome-scale metabolic model of Homo sapiens: 10 reactions and 4 genes.

- 2 H+ + 2 O2- => H2O2 + O2 in the cytosol. superoxide:superoxide oxidoreductase (EC 1.15.1.1), encoded by SOD3 or SOD2 or SOD1. PMID 17603022, 6240978, 7876265.
- 2 H2O2 => 2 H2O + O2 in the cytosol. hydrogen-peroxide:hydrogen-peroxide oxidoreductase (EC 1.11.1.6), encoded by CAT. PMID 12054464, 1657986.
- 2 H2O2 => 2 H2O + O2 in the mitochondria. hydrogen-peroxide:hydrogen-peroxide oxidoreductase (EC 1.11.1.6), encoded by CAT. PMID 12054464, 1657986.
- bilirubin + bilirubin-bisglucuronoside => 2 bilirubin-monoglucuronoside in the endoplasmic reticulum. bilirubin-glucuronoside:bilirubin-glucuronoside D-glucuronosyltransferase (EC 2.4.1.95), no gene assigned.
- hydroxide <=> hydroxyl radical in the cytosol. MAR06608, no gene assigned.
- 2 H+ + 2 O2- => H2O2 + O2 in the extracellular. superoxide:superoxide oxidoreductase (EC 1.15.1.1), encoded by SOD3.
- 2 H+ + 2 O2- => H2O2 + O2 in the mitochondria. superoxide:superoxide oxidoreductase (EC 1.15.1.1), encoded by SOD2.
- 2 H+ + 2 O2- => H2O2 + O2 in the nucleus. superoxide:superoxide oxidoreductase (EC 1.15.1.1), encoded by SOD1.
- 2 H+ + 2 O2- => H2O2 + O2 in the peroxisome. superoxide:superoxide oxidoreductase (EC 1.15.1.1), encoded by SOD1.
- 2 H2O2 => 2 H2O + O2 in the endoplasmic reticulum. Catalase, no gene assigned.

Subsystem: ROS detoxification